Fatty acid biosynthesis - Arthrobacter sp. EM1
KEGG pathway arte00061
Organism: Arthrobacter sp. EM1 (Prokaryotes > Bacteria > Actinomycetota > Arthrobacter)
Genes are placed on KEGG's reference pathway by orthology. The organism may not use every step.
Only part of this genome's gene assignments is listed here.
Class: Metabolism > Lipid metabolism

Reactions:
* Acetyl-[acyl-carrier protein] + Malonyl-[acyl-carrier protein] => Acetoacetyl-[acp]. Acetyl-[acyl-carrier protein] + Malonyl-[acyl-carrier protein] <=> Acetoacetyl-[acp] + CO2 + Acyl-carrier protein (R04355, EC 2.3.1.179). Catalysed by 3-oxoacyl-[acyl-carrier-protein] synthase II: QI450_17605.
* Butyryl-[acp] + Malonyl-[acyl-carrier protein] => 3-Oxohexanoyl-[acp]. Butyryl-[acp] + Malonyl-[acyl-carrier protein] <=> 3-Oxohexanoyl-[acp] + CO2 + Acyl-carrier protein (R04952, EC 2.3.1.179). Catalysed by 3-oxoacyl-[acyl-carrier-protein] synthase II: QI450_17605.
* Hexanoyl-[acp] + Malonyl-[acyl-carrier protein] => 3-Oxooctanoyl-[acp]. Hexanoyl-[acp] + Malonyl-[acyl-carrier protein] <=> 3-Oxooctanoyl-[acp] + CO2 + Acyl-carrier protein (R04957, EC 2.3.1.179). Catalysed by 3-oxoacyl-[acyl-carrier-protein] synthase II: QI450_17605.
* Octanoyl-[acp] + Malonyl-[acyl-carrier protein] => 3-Oxodecanoyl-[acp]. Octanoyl-[acp] + Malonyl-[acyl-carrier protein] <=> 3-Oxodecanoyl-[acp] + CO2 + Acyl-carrier protein (R04960, EC 2.3.1.179). Catalysed by 3-oxoacyl-[acyl-carrier-protein] synthase II: QI450_17605.
* Decanoyl-[acp] + Malonyl-[acyl-carrier protein] => 3-Oxododecanoyl-[acp]. Decanoyl-[acp] + Malonyl-[acyl-carrier protein] <=> 3-Oxododecanoyl-[acp] + CO2 + Acyl-carrier protein (R04963, EC 2.3.1.179). Catalysed by 3-oxoacyl-[acyl-carrier-protein] synthase II: QI450_17605.
* Dodecanoyl-[acyl-carrier protein] + Malonyl-[acyl-carrier protein] => 3-Oxotetradecanoyl-[acp]. Dodecanoyl-[acyl-carrier protein] + Malonyl-[acyl-carrier protein] <=> 3-Oxotetradecanoyl-[acp] + CO2 + Acyl-carrier protein (R04726, EC 2.3.1.179). Catalysed by 3-oxoacyl-[acyl-carrier-protein] synthase II: QI450_17605.
* Tetradecanoyl-[acp] + Malonyl-[acyl-carrier protein] => 3-Oxohexadecanoyl-[acp]. Tetradecanoyl-[acp] + Malonyl-[acyl-carrier protein] <=> 3-Oxohexadecanoyl-[acp] + CO2 + Acyl-carrier protein (R04968, EC 2.3.1.179). Catalysed by 3-oxoacyl-[acyl-carrier-protein] synthase II: QI450_17605.
* Hexadecanoic acid => Palmitoyl-CoA. ATP + Hexadecanoic acid + CoA <=> AMP + Palmitoyl-CoA + Diphosphate (R01280, EC 6.2.1.3). Catalysed by long-chain-fatty-acid---CoA ligase: QI450_02165, QI450_07720.
* Acyl-[acyl-carrier protein] + Malonyl-[acyl-carrier protein] => 3-Oxoacyl-[acyl-carrier protein]. Acyl-[acyl-carrier protein] + Malonyl-[acyl-carrier protein] <=> 3-Oxoacyl-[acyl-carrier protein] + CO2 + Acyl-carrier protein (R02768, EC 2.3.1.179). Catalysed by 3-oxoacyl-[acyl-carrier-protein] synthase II: QI450_17605.
* Hexadecanoyl-[acp] + Malonyl-[acyl-carrier protein] => 3-Oxostearoyl-[acp]. Hexadecanoyl-[acp] + Malonyl-[acyl-carrier protein] <=> 3-Oxostearoyl-[acp] + Acyl-carrier protein + CO2 (R07762, EC 2.3.1.179). Catalysed by 3-oxoacyl-[acyl-carrier-protein] synthase II: QI450_17605.
* Long-chain fatty acid => Long-chain acyl-CoA. ATP + Long-chain fatty acid + CoA <=> AMP + Diphosphate + Long-chain acyl-CoA (R00390, EC 6.2.1.3). Catalysed by long-chain-fatty-acid---CoA ligase: QI450_02165, QI450_07720.

Modules complete in this genome:
* beta-Oxidation, acyl-CoA synthesis (M00086)
